GCF_001421785 (apachecolab/GEM-Generation-Pipeline): Alternate Carbon and Nitrogen source, Dipeptide Metabolism
Organism: an organism or community that the file does not name
14 reactions and 2 genes.
The model file names no subsystems; reactions are grouped by the subsystem or pathway that their identifiers have in BiGG, VMH, KEGG or MetaCyc, so a group may be only a fragment of its pathway.

reaction | equation | compartment | EC | gene rule | PMID
1P2CBXLCYCL: 1 Pyrroline 2 carboxylate cyclation | 5-Amino-2-oxopentanoate ⇌ 1-Pyrroline-2-carboxylate + H2O + H+ | cytosol | - | none (spontaneous) | -
AMPTASEAH: Aminopeptidase  Ala His | L alaninylhistidine + H2O → L-Alanine + L-Histidine | cytosol | - | WP_056424841.1 or WP_156347115.1 | -
AMPTASEAL: Aminopeptidase  Ala Leu | L alaninylleucine + H2O → L-Alanine + L-Leucine | cytosol | - | WP_056424841.1 or WP_156347115.1 | -
LEULEULAPc: Hydrolysis of Leucylleucine in the small intestine for cellular uptake | H2O + Leucylleucine ⇌ 2 L-Leucine | cytosol | 3.4.13 | WP_056424841.1 or WP_156347115.1 | -
AMPTASEAT: Aminopeptidase  Ala Thr | L alaninylthreonine + H2O → L-Alanine + L-Threonine | cytosol | - | WP_056424841.1 or WP_156347115.1 | -
AMPTASEATRP: Aminopeptidase  Ala Trp | L alaninyltryptophan + H2O → L-Alanine + L-Tryptophan | cytosol | - | WP_056424841.1 or WP_156347115.1 | -
AMPTASEGGLN: Aminopeptidase  Gly Gln | L glycinylglutamine + H2O → L-Glutamine + Glycine | cytosol | - | WP_056424841.1 or WP_156347115.1 | -
AMPTASEGGLU: Aminopeptidase  Gly Glu | L glycinylglutamate + H2O → L-Glutamate + Glycine | cytosol | - | WP_056424841.1 or WP_156347115.1 | -
AMPTASEGM: Aminopeptidase  Gly Met | L Glycinylmethionine + H2O → Glycine + L-Methionine | cytosol | - | WP_056424841.1 or WP_156347115.1 | -
AMPTASEGS: Aminopeptidase  Gly Ser | L glycinylserine + H2O → Glycine + L-Serine | cytosol | - | WP_056424841.1 or WP_156347115.1 | -
AMPTASEHG: Aminopeptidase  His Gly | H2O + L histidinylglycine → Glycine + L-Histidine | cytosol | - | WP_056424841.1 or WP_156347115.1 | -
AMPTASEHH: Aminopeptidase  His His | H2O + L histidinylhistidine → 2 L-Histidine | cytosol | - | WP_056424841.1 or WP_156347115.1 | -
GLYGLYCNc: Hydrolysis of glycylycine for uptake | Glycylglycine + H2O → 2 Glycine | cytosol | - | WP_056424841.1 or WP_156347115.1 | -
GLYPHEHYc: Hydrolysis of glycylphenylalanine | Glycylphenylalanine + H2O → Glycine + L-Phenylalanine | cytosol | 3.4.11.2 | WP_056424841.1 or WP_156347115.1 | -

Genes: WP_056424841.1, WP_156347115.1